KG10 (YunliEricHsieh/IMIC): Terpenoid backbone biosynthesis
Organism: an organism or community that the file does not name
9 reactions and 10 genes.
The model file names no subsystems; reactions are grouped by the subsystem or pathway that their identifiers have in BiGG, VMH, KEGG or MetaCyc, so a group may be only a fragment of its pathway.

1. (R)-Mevalonate:NADP+ oxidoreductase (CoA acylating) (rxn01501_c0), EC 1.1.1.34
   2 NADPH + 2 H+ + HMG-CoA -> 2 NADP + CoA + Mevalonic acid  (cytosol)
   Genes: gene-HLX51_03425

2. ATP:(R)-mevalonate 5-phosphotransferase (rxn01607_c0), EC 2.7.1.36
   ATP + Mevalonic acid -> ADP + H+ + 5-phosphomevalonate  (cytosol)
   Genes: gene-HLX51_03405

3. ATP:(R)-5-phosphomevalonate phosphotransferase (rxn02322_c0), EC 2.7.4.2
   ATP + H+ + 5-phosphomevalonate -> ADP + 5-diphosphomevalonate  (cytosol)
   Genes: gene-HLX51_03415

4. ATP:(R)-5-diphosphomevalonate carboxy-lyase (adding ATP; isopentenyl-diphosphate-forming) (rxn00829_c0), EC 4.1.1.33
   ATP + 5-diphosphomevalonate -> ADP + Phosphate + CO2 + Isopentenyldiphosphate  (cytosol)
   Genes: gene-HLX51_03410

5. trans,trans-Farnesyl-diphosphate:isopentenyl-diphosphate farnesyltranstransferase (rxn01486_c0), EC 2.5.1.29
   Isopentenyldiphosphate + Farnesyldiphosphate -> PPi + H+ + Geranylgeranyl diphosphate  (cytosol)
   Genes: gene-HLX51_10680

6. Isopentenyl-diphosphate delta3-delta2-isomerase (rxn00830_c0), EC 5.3.3.2
   Isopentenyldiphosphate <-> DMAPP  (cytosol)
   Genes: gene-HLX51_03420 or gene-HLX51_08730

7. geranyl-diphosphate:isopentenyl-diphosphate transtransferase (adding 7 isopentenyl units) (rxn16110_c0), EC 2.5.1.84
   7 Isopentenyldiphosphate + Geranyldiphosphate -> 7 PPi + 7 H+ + Solanesyl diphosphate  (cytosol)
   Genes: gene-HLX51_06730

8. (2Z,6E)-farnesyl-diphosphate:isopentenyl-diphosphate farnesylcistransferase (adding 7 isopentenyl units) (rxn16106_c0), EC 2.5.1.86
   7 Isopentenyldiphosphate + (2Z,6E)-Farnesyl diphosphate -> 7 PPi + 7 H+ + (2Z,6Z,10Z,14Z,18Z,22Z,26Z,30Z,34E)-Decaprenyl diphosphate  (cytosol)
   Genes: gene-HLX51_00245

9. Z-farnesyl diphosphate synthase (rxn14126_c0), EC 2.5.1.68
   Isopentenyldiphosphate + Geranyldiphosphate -> PPi + H+ + (2Z,6E)-Farnesyl diphosphate  (cytosol)
   Genes: gene-HLX51_04555